Generated by homology with MetaCyc database (JunGeng/Microbiota-D3): L-proline biosynthesis III
Organism: Streptococcus mutans UA159
3 reactions and 3 genes.

reaction | equation | compartment | EC | gene rule | PMID
glutamate 5-kinase;gamma-glutamyl kinase | ATP + L-glutamate => ADP + gamma-L-glutamyl 5-phosphate | system | 2.7.2.11 | NP_720893.1 | -
glutamate-5-semialdehyde dehydrogenase;gamma-glutamyl phosphate reductase | gamma-L-glutamyl 5-phosphate + NADPH + H+ => L-glutamate-5-semialdehyde + NADP+ + phosphate | system | 1.2.1.41 | NP_720894.1 | -
pyrroline-5-carboxylate reductase;PCA reductase | (S)-1-pyrroline-5-carboxylate + NADH-P-OR-NOP + 2 H+ => NAD(P)+ + L-proline | system | 1.5.1.2 | NP_722273.1 | -